Folate biosynthesis in [Ruminococcaceae] bacterium CIM:MAG 1170 1 (metagenomic species pangenome msp_0729)
Subsystem of Gut microbiome atlas model msp_0729, a genome-scale metabolic model of [Ruminococcaceae] bacterium CIM:MAG 1170 1 (metagenomic species pangenome msp_0729). It holds 5 reactions.
The model file names no subsystems; reactions are grouped by the subsystem or pathway that their identifiers have in BiGG, VMH, KEGG or MetaCyc, so a group may be only a fragment of its pathway.

1. Tetrahydrofolate:L-glutamate gamma-ligase (ADP-forming) (rxn00689), EC 6.3.2.17
   ATP + L-Glutamate + Tetrahydrofolate -> ADP + Phosphate + H+ + THF-L-glutamate  (cytosol)

2. 7,8-dihydropteroate:L-glutamate ligase (ADP-forming) (rxn01603), EC 6.3.2.12, 6.3.2.17
   ATP + L-Glutamate + Dihydropteroate -> ADP + Phosphate + H+ + Dihydrofolate  (cytosol)

3. 2-Amino-4-hydroxy-6-(erythro-1,2,3-trihydroxypropyl) (rxn02986), EC 4.2.3.12
   7,8-Dihydroneopterin 3'-triphosphate <-> H+ + Triphosphate + 6-Pyruvoyltetrahydropterin  (cytosol)

4. 2-Amino-4-hydroxy-6-(erythro-1,2,3-trihydroxypropyl) (rxn03167), EC 3.1.3.1
   3 H2O + 7,8-Dihydroneopterin 3'-triphosphate -> 3 Phosphate + 3 H+ + Dihydroneopterin  (cytosol)

5. 2-Amino-4-hydroxy-6-(D-erythro-1,2,3-trihydroxypropyl)-7,8- (rxn02504), EC 4.1.2.25
   Dihydroneopterin <-> Glycolaldehyde + 6-hydroxymethyl dihydropterin  (cytosol)